One subsystem of HOT1A3_ProkkaAnnotation_gapfill_model_SEED_model (wosnat/HOT1A3-model), a genome-scale metabolic model of an organism or community that the file does not name: 6 reactions and 5 genes.
The model file names no subsystems; reactions are grouped by the subsystem or pathway that their identifiers have in BiGG, VMH, KEGG or MetaCyc, so a group may be only a fragment of its pathway.

- Acetyl-CoA + (+)-7-Isojasmonic acid CoA → CoA + 3-Oxo-OPC4-CoA in the cytosol_0. rxn07689 (EC 2.3.1.16), encoded by ACZ81_RS08655 or ACZ81_RS02645 or ACZ81_RS06155.
- Acetyl-CoA + OPC6-CoA → CoA + 3-Oxo-OPC8-CoA in the cytosol_0. rxn07681 (EC 2.3.1.16), encoded by ACZ81_RS02645 or ACZ81_RS08655 or ACZ81_RS06155.
- 3-Hydroxy-OPC4-CoA ⇌ H2O + trans-2-Enoyl-OPC4-CoA in the cytosol_0. rxn07687 (EC 4.2.1.17, 4.2.1.74), encoded by ACZ81_RS08710 or ACZ81_RS14040.
- Acetyl-CoA + OPC4-CoA → CoA + 3-Oxo-OPC6-CoA in the cytosol_0. rxn07685 (EC 2.3.1.16), encoded by ACZ81_RS08655 or ACZ81_RS02645 or ACZ81_RS06155.
- 3-Hydroxy-OPC8-CoA ⇌ H2O + trans-2-Enoyl-OPC8-CoA in the cytosol_0. rxn07679 (EC 4.2.1.17, 4.2.1.74), encoded by ACZ81_RS08710 or ACZ81_RS14040.
- 3-Hydroxy-OPC6-CoA ⇌ H2O + trans-2-Enoyl-OPC6-CoA in the cytosol_0. rxn07683 (EC 4.2.1.17, 4.2.1.74), encoded by ACZ81_RS14040 or ACZ81_RS08710.

Subsystem: alpha-Linolenic acid metabolism